One subsystem of bin_017 (David-Lee86/min-com-choc), a genome-scale metabolic model of an organism or community that the file does not name: 3 reactions and 3 genes.

reaction | equation | compartment | EC | gene rule | PMID
RXN-8629 | a [glycine-cleavage complex H protein] N6-dihydrolipoyl-L-lysine + NAD+ ⇌ a [glycine-cleavage complex H protein] N6-[(R)-lipoyl]-L-lysine + NADH + H+ | cytosol | - | - | -
P-protein | glycine + a [glycine-cleavage complex H protein] N6-[(R)-lipoyl]-L-lysine + H+ ⇌ a [glycine-cleavage complex H protein] N6-aminomethyldihydrolipoyl-L-lysine + CO2 | cytosol | - | (bin_017_contig9_278383_280797_+) or (bin_017_contig9_280706_281239_+) | -
S-aminomethyldihydrolipoylprotein:(6S)-tetrahydrofolate aminomethyltransferase (ammonia-forming) | a [glycine-cleavage complex H protein] N6-aminomethyldihydrolipoyl-L-lysine + a tetrahydrofolate ⇌ a [glycine-cleavage complex H protein] N6-dihydrolipoyl-L-lysine + a 5,10-methylenetetrahydrofolate + ammonium | cytosol | - | bin_017_contig9_276765_277910_+ | -

Subsystem: glycine cleavage